Sulfur relay system - Streptococcus intermedius C270
KEGG pathway siu04122
Organism: Streptococcus intermedius C270 (Prokaryotes > Bacteria > Bacilli > Streptococcus)
The steps and any description are KEGG's general ones. This genome's genes are matched to them by orthology.
Class: Genetic Information Processing > Folding, sorting and degradation

Interactions and regulation (reference wiring, genes placed by orthology):
  csdA/SII_0933 [iscS] activates thiI.

Genes:
  csdA (SII_0545): putative aminotransferase [K04487; EC 2.8.1.7]
  SII_0933: putative cysteine desulfurase [K04487; EC 2.8.1.7]
  mnmA (SII_1843): tRNA (5-methylaminomethyl-2-thiouridylate)-methyltransferase [K00566; EC 2.8.1.13]
  thiI (SII_0932): thiamine biosynthesis/tRNA modification protein ThiI [K03151; EC 2.8.1.4]
